Pathway: Biosynthesis of nucleotide sugars - Wolbachia endosymbiont of Brugia pahangi
KEGG pathway web01250
Organism: Wolbachia endosymbiont of Brugia pahangi (Prokaryotes > Bacteria > Alphaproteobacteria > Wolbachia)
Derived from the reference map by orthology, which does not show that the pathway is active here.
Class: Pathway map

[UDP-MurNAc biosynthesis, Fru-6P => UDP-MurNAc (module M00995, partly present)]
(1) D-Fructose 6-phosphate => D-Glucosamine 6-phosphate. L-Glutamine + D-Fructose 6-phosphate <=> L-Glutamate + D-Glucosamine 6-phosphate (R00768, EC 2.6.1.16). Catalysed by glutamine---fructose-6-phosphate transaminase (isomerizing): glmS (WBP_0629).
(2) D-Glucosamine 6-phosphate => alpha-D-Glucosamine 1-phosphate. Reaction R02060. No gene is listed for this step.
(3) alpha-D-Glucosamine 1-phosphate => N-Acetyl-alpha-D-glucosamine 1-phosphate. Acetyl-CoA + alpha-D-Glucosamine 1-phosphate <=> CoA + N-Acetyl-alpha-D-glucosamine 1-phosphate (R05332, EC 2.3.1.157). Catalysed by bifunctional UDP-N-acetylglucosamine pyrophosphorylase / glucosamine-1-phosphate N-acetyltransferase: WBP_0961.
(4) N-Acetyl-alpha-D-glucosamine 1-phosphate => UDP-N-acetyl-alpha-D-glucosamine. UTP + N-Acetyl-alpha-D-glucosamine 1-phosphate <=> Diphosphate + UDP-N-acetyl-alpha-D-glucosamine (R00416, EC 2.7.7.23). Catalysed by bifunctional UDP-N-acetylglucosamine pyrophosphorylase / glucosamine-1-phosphate N-acetyltransferase: WBP_0961.
(5) UDP-N-acetyl-alpha-D-glucosamine => UDP-N-acetyl-3-(1-carboxyvinyl)-D-glucosamine. Phosphoenolpyruvate + UDP-N-acetyl-alpha-D-glucosamine <=> UDP-N-acetyl-3-(1-carboxyvinyl)-D-glucosamine + Orthophosphate (R00660, EC 2.5.1.7). Catalysed by UDP-N-acetylglucosamine 1-carboxyvinyltransferase: murA (WBP_0882).
(6) UDP-N-acetyl-3-(1-carboxyvinyl)-D-glucosamine => UDP-N-acetylmuramate. UDP-N-acetylmuramate + NAD+ <=> UDP-N-acetyl-3-(1-carboxyvinyl)-D-glucosamine + NADH + H+ (R03191, EC 1.3.1.98). Catalysed by UDP-N-acetylmuramate dehydrogenase: murB (WBP_1019). Alternatively: UDP-N-acetylmuramate + NADP+ <=> UDP-N-acetyl-3-(1-carboxyvinyl)-D-glucosamine + NADPH + H+ (R03192, EC 1.3.1.98). Catalysed by UDP-N-acetylmuramate dehydrogenase: murB.

[Further reactions]
- D-Mannose 6-phosphate <=> D-Mannose 1-phosphate (R01818, EC 5.4.2.8). Catalysed by phosphomannomutase: WBP_0239.
